seed:Glutamine, Glutamate, Aspartate and Asparagine Biosynthesis in Pseudomonas putida KT2440
Subsystem of Pseudomonas putida KT2440 (brsynth/rptools), a genome-scale metabolic model of Pseudomonas putida KT2440. It holds 9 reactions and 10 genes.

reaction | equation | compartment | EC | gene rule | PMID
R27A5E88F | D-glutamate ⇌ L-glutamate | cytoplasm | 5.1.1.3 | MURI_PSEPK | -
R2A514FF5 | NH4(+) + ATP + L-glutamate → H(+) + L-glutamine + ADP + phosphate | cytoplasm | 6.3.1.2 | Q88CY3_PSEPK | -
R1D91677F | H2O + L-glutamine → NH4(+) + L-glutamate | cytoplasm | 1.4.1.13, 1.4.7.1, 3.5.1.2, 3.5.1.38, 4.3.3.6, 6.3.4.2, 6.3.5.2, 6.3.5.4, 6.3.5.5 | ASPQ_PSEPK | -
RA9996BE5 | H(+) + NH4(+) + 2-oxoglutarate + NADPH ⇌ H2O + NADP(+) + L-glutamate | cytoplasm | 1.4.1.13, 1.4.1.3, 1.4.1.4 | Q88Q23_PSEPK | -
R57BBA729 | 2-oxoglutarate + L-aspartate ⇌ oxaloacetate + L-glutamate | cytoplasm | 2.6.1.1 | Q88GK0_PSEPK | -
R83ED5B3 | H(+) + 2-oxoglutarate + L-glutamine + NADPH → NADP(+) + 2 L-glutamate | cytoplasm | 1.4.1.13 | Q88CV4_PSEPK and Q88CV5_PSEPK | -
R8C012C2B | H2O + ATP + L-glutamine + L-aspartate → H(+) + diphosphate + AMP + L-asparagine + L-glutamate | cytoplasm | 6.3.5.4 | Q88M25_PSEPK | -
R3DEA5779 | L-asparagine + H2O → NH4(+) + L-aspartate | cytoplasm | 3.5.1.1, 3.5.1.38, 3.5.5.4 | Q88QJ6_PSEPK | -
R90B66DB3 | L-aspartate → NH4(+) + fumarate | cytoplasm | 4.3.1.1 | Q88C45_PSEPK | -